A KEGG organism pathway
Organism: Pectobacterium carotovorum subsp. carotovorum PC1 (Prokaryotes > Bacteria > Enterobacteria > Pectobacterium)
The steps and any description are KEGG's general ones. This genome's genes are matched to them by orthology.

Reactions
Succinate + Quinone => Fumarate + Hydroquinone. Quinone + Succinate <=> Hydroquinone + Fumarate (R02164, EC 1.3.5.1). Catalysed by succinate dehydrogenase flavoprotein subunit: PC1_1234; succinate dehydrogenase iron-sulfur subunit: PC1_1235; succinate dehydrogenase cytochrome b subunit: PC1_1232; succinate dehydrogenase membrane anchor subunit: PC1_1233; succinate dehydrogenase flavoprotein subunit: PC1_3758; succinate dehydrogenase iron-sulfur subunit: PC1_3759; succinate dehydrogenase subunit C: PC1_3760; succinate dehydrogenase subunit D: PC1_3761.
Ubiquinone + NADH + H+ => Ubiquinol + NAD+. Ubiquinone + NADH + H+ + 4 H+ <=> Ubiquinol + NAD+ + 4 H+ (R11945, EC 7.1.1.2). Catalysed by NADH-quinone oxidoreductase subunit A: PC1_2772; NADH-quinone oxidoreductase subunit B: PC1_2771; NADH-quinone oxidoreductase subunit E: PC1_2769; NADH-quinone oxidoreductase subunit F: PC1_2768; NADH-quinone oxidoreductase subunit G: PC1_2767; NADH-quinone oxidoreductase subunit H: PC1_2766; NADH-quinone oxidoreductase subunit I: PC1_2765; NADH-quinone oxidoreductase subunit J: PC1_2764; NADH-quinone oxidoreductase subunit K: PC1_2763; NADH-quinone oxidoreductase subunit L: PC1_2762; NADH-quinone oxidoreductase subunit M: PC1_2761; NADH-quinone oxidoreductase subunit N: PC1_2760; NADH-quinone oxidoreductase subunit C/D: PC1_2770.

Other genes on the map
PC1_2486: FAD-dependent pyridine nucleotide-disulphide oxidoreductase [K03885; EC 1.6.5.9]
PC1_1039: protoheme IX farnesyltransferase [K02257; EC 2.5.1.141]
PC1_1040: cytochrome o ubiquinol oxidase subunit IV [K02300]
PC1_1041: cytochrome o ubiquinol oxidase, subunit III [K02299]
PC1_1042: cytochrome o ubiquinol oxidase, subunit I [K02298; EC 7.1.1.3]
PC1_1043: ubiquinol oxidase, subunit II [K02297; EC 7.1.1.3]
PC1_1241: cytochrome bd ubiquinol oxidase subunit I [K00425; EC 7.1.1.7]
PC1_2738: cytochrome bd ubiquinol oxidase subunit I [K00425; EC 7.1.1.7]
PC1_1242: cytochrome d ubiquinol oxidase, subunit II [K00426; EC 7.1.1.7]
PC1_2739: cytochrome d ubiquinol oxidase, subunit II [K00426; EC 7.1.1.7]
PC1_2740: cyd operon protein YbgT [K00424; EC 7.1.1.7]
PC1_1243: cyd operon protein YbgT [K00424; EC 7.1.1.7]
PC1_4255: ATP synthase F1, alpha subunit [K02111; EC 7.1.2.2, 7.2.2.1]
PC1_4257: ATP synthase F1, beta subunit [K02112; EC 7.1.2.2, 7.2.2.1]
PC1_4256: ATP synthase F1, gamma subunit [K02115]
PC1_4254: ATP synthase F1, delta subunit [K02113]
PC1_4258: ATP synthase F1, epsilon subunit [K02114]
PC1_4251: ATP synthase F0, A subunit [K02108]
PC1_4253: ATP synthase F0, B subunit [K02109]
PC1_4252: ATP synthase F0, C subunit [K02110]
PC1_3373: Inorganic diphosphatase [K01507; EC 3.6.1.1]
PC1_3413: Inorganic diphosphatase [K01507; EC 3.6.1.1]
PC1_2945: Polyphosphate kinase [K00937; EC 2.7.4.1]

Compounds on the reference map, across all species
H2O; ATP; NAD+; NADH; Oxygen; ADP; Orthophosphate; Diphosphate; Succinate; H+; Fumarate; Triphosphate

Name of this pathway: Oxidative phosphorylation - Pectobacterium carotovorum subsp. carotovorum PC1
KEGG pathway pct00190
Class: Metabolism > Energy metabolism

Modules complete in this genome
Fumarate reductase, prokaryotes (M00150)
Cytochrome bd ubiquinol oxidase (M00153)
NADH:quinone oxidoreductase, prokaryotes (M00144)
Succinate dehydrogenase, prokaryotes (M00149)
Cytochrome o ubiquinol oxidase (M00417)
F-type ATPase, prokaryotes and chloroplasts (M00157)
